One subsystem of . (ModelSEED/MicrobiomeNotebooks), a genome-scale metabolic model of Intestinimonas butyriciproducens: 5 reactions and 5 genes.
The model file names no subsystems; reactions are grouped by the subsystem or pathway that their identifiers have in BiGG, VMH, KEGG or MetaCyc, so a group may be only a fragment of its pathway.

reaction | equation | compartment | EC | gene rule | PMID
glycerol:NAD+ 2-oxidoreductase | NAD + Glycerol <-> NADH + H+ + Glycerone | cytosol | 1.1.1.6 | GDCFAC_01770 | -
ATP:glycerone phosphotransferase | ATP + Glycerone -> ADP + H+ + Glycerone-phosphate | cytosol | 2.7.1.29 | GDCFAC_01725 | -
ATP:glycerol 3-phosphotransferase | ATP + Glycerol -> ADP + H+ + Glycerol-3-phosphate | cytosol | 2.7.1.30 | GDCFAC_04330 | -
Glycerol:NAD+ oxidoreductase | NAD + Glycerol <-> NADH + H+ + D-Glyceraldehyde | cytosol | 1.1.1.-, 1.1.1.1, 1.1.1.21 | GDCFAC_12480 | -
D-Glyceraldehyde:NAD+ oxidoreductase | H2O + NAD + D-Glyceraldehyde -> NADH + 2 H+ + Glycerate | cytosol | 1.2.1.3 | GDCFAC_13045 | -

Genes: GDCFAC_01770, GDCFAC_04330, GDCFAC_12480, GDCFAC_01725, GDCFAC_13045

Subsystem: Glycerolipid metabolism